AGORA 1.03 Alistipes putredinis DSM 17216: Aminosugar metabolism
Organism: Alistipes putredinis DSM 17216
6 reactions and 6 genes.

- D-Fructose 6-phosphate + L-glutamine → D-Glucosamine 6-phosphate + L-glutamate(1-) in the cytosol. Glutamine-Fructose-6-Phosphate Transaminase (EC 2.6.1.16), encoded by g.1522.peg.1894.
- N-Acetyl-D-glucosamine 1-phosphate + H+ + UTP → Diphosphate + UDP-N-acetyl-alpha-D-glucosamine(2-) in the cytosol. UDP-N-Acetylglucosamine Diphosphorylase (EC 2.7.7.23), no gene assigned.
- UDP-N-acetyl-alpha-D-glucosamine(2-) ⇌ UDP-N-acetyl-D-galactosamine(2-) in the cytosol. UDP-N-Acetylglucosamine 4-Epimerase (EC 5.1.3.2, 5.1.3.7), encoded by g.1522.peg.1988 or g.1522.peg.1171.
- (R)-3-Hydroxytetradecanoyl-[acyl-carrier protein] + UDP-N-acetyl-alpha-D-glucosamine(2-) ⇌ acyl carrier protein + UDP-3-O-(3-hydroxytetradecanoyl)-N-acetylglucosamine in the cytosol. UDP-N-acetylglucosamine acyltransferase (EC 2.3.1.129), encoded by g.1522.peg.554.
- Phosphoenolpyruvate + UDP-N-acetyl-alpha-D-glucosamine(2-) ⇌ phosphate + UDP-N-acetyl-3-O-(1-carboxyvinyl)-D-glucosamine in the cytosol. UDP-N-acetylglucosamine 1-carboxyvinyltransferase (EC 2.5.1.7), encoded by g.1522.peg.1061.
- UDP-D-galactose(2-) → UDP-D-galacto-1,4-furanose in the cytosol. UDPgalactopyranose mutase (EC 5.4.99.9), encoded by g.1522.peg.543.

Genes: g.1522.peg.1894, g.1522.peg.1988, g.1522.peg.1171, g.1522.peg.554, g.1522.peg.1061, g.1522.peg.543